One subsystem of AGORA2 Klebsiella pneumoniae subsp pneumoniae WGLW5, a genome-scale metabolic model of Klebsiella pneumoniae subsp pneumoniae WGLW5, version 2.01: 69 reactions and 57 genes.
Reactions are grouped by the subsystem they have in other AGORA2 strains.

1. Atrazine: acetone transferase
   2 Atrazine + O2 <-> 2 Acetone + 2 Deisopropylatrazine  (cytoplasm)
   Genes: WP_004151219.1

2. Deethylatrazine monooxygenase
   2 Deethylatrazine + O2 <-> 2 Acetone + 2 Deisopropyldeethylatrazine  (cytoplasm)
   Genes: WP_004151219.1

3. Deisopropylatrazine monooxygenase
   2 Deisopropylatrazine + O2 <-> 2 Acetaldehyde + 2 Deisopropyldeethylatrazine  (cytoplasm)
   Genes: WP_004151219.1

4. Atrazine: Deethylatrazine methyltransferase
   2 Atrazine + O2 <-> 2 Acetaldehyde + 2 Deethylatrazine  (cytoplasm)
   Genes: WP_004151219.1

5. fluoroacetaldehyde:L-threonine aldehydetransferase
   Fluoroacetaldehyde + L-threonine <-> 4-Fluoro-L-threonine + Acetaldehyde  (cytoplasm)
   Genes: WP_004149616.1

6. alcophosphamide:NAD+ oxidoreductase
   Aldophosphamide + H+ + NADH <-> Alcophosphamide + NAD+  (cytoplasm)
   Genes: HMPREF1308_RS06890 or WP_009307654.1 or HMPREF1308_RS15305 or HMPREF1308_RS17350 or HMPREF1308_RS18370 or HMPREF1308_RS06125 or WP_004183982.1 or WP_004183695.1 or WP_004188256.1 or WP_004151585.1 or HMPREF1308_RS03435 or WP_004178400.1 or WP_004182806.1 or HMPREF1308_RS0127405

7. 2-carboxybenzaldehyde dehydrogenase
   H2O + NAD+ + o-Formylbenzoic acid <-> 2 H+ + NADH + Phthalate  (cytoplasm)
   Genes: HMPREF1308_RS17720 or HMPREF1308_RS07230 or WP_002920570.1 or WP_004185001.1 or WP_004184128.1

8. 2-Hydroxy-6-oxo-6-(2-carboxyphenyl)-hexa-2,4-dienoate hydrolase
   2-Hydroxy-6-oxo-6-(2-carboxyphenyl)-hexa-2,4-dienoate + H2O <-> H+ + 2-Oxopent-4-enoate + Phthalate  (cytoplasm)
   Genes: HMPREF1308_RS10260

9. 2-Hydroxy-6-oxo-(2-aminophenyl)-hexa-2,4-dienoate benzoylhydrolase
   2-Hydroxy-6-oxo-(2-aminophenyl)-hexa-2,4-dienoate + H2O <-> anthranilate + H+ + 2-Oxopent-4-enoate  (cytoplasm)
   Genes: HMPREF1308_RS10260

10. 2-Hydroxy-6-oxo-octa-2,4-dienoate acylhydrolase
   2-Hydroxy-6-oxo-octa-2,4-dienoate + H2O <-> H+ + 2-Oxopent-4-enoate + Propionate  (cytoplasm)
   Genes: HMPREF1308_RS10260

11. Cyclohexylamine:oxygen oxidoreductase (deaminating)
   Cyclohexylamine + H2O + O2 -> Cyclohexanone + Hydrogen peroxide + Ammonium  (cytoplasm)
   Genes: WP_004144357.1 or HMPREF1308_RS11625

12. (1-Hydroxycyclohexan-1-yl)acetyl-CoA cyclohexanone-lyase
   (1-Hydroxycyclohexan-1-yl)acetyl-CoA <-> Acetyl-CoA + Cyclohexanone + H+  (cytoplasm)
   Genes: HMPREF1308_RS16015 or WP_004184400.1

13. Cyclohexane Reductase (NADH)
   Cyclohexane + H+ + NADH + O2 -> Cyclohexanol + H2O + NAD+  (cytoplasm)
   Genes: WP_004151219.1

14. Chlorobenzene Reductase
   H+ + Monochlorobenzene + NADH + O2 -> 3-Chloro-cis-1,2-dihydroxycyclohexa-3,5-diene + NAD+  (cytoplasm)
   Genes: HMPREF1308_RS21060

15. cis-3-Chloro-2-propene-1-ol:NAD+ oxidoreductase
   cis-3-Chloro-2-propene-1-ol + NAD+ <-> cis-3-Chloroallyl aldehyde + H+ + NADH  (cytoplasm)
   Genes: WP_009307654.1 or HMPREF1308_RS06890 or HMPREF1308_RS18370 or HMPREF1308_RS17350 or HMPREF1308_RS15305 or WP_004151585.1 or WP_004188256.1 or WP_004183695.1 or WP_004183982.1 or HMPREF1308_RS06125 or HMPREF1308_RS0127405 or WP_004182806.1 or HMPREF1308_RS03435 or WP_004178400.1

16. Cephalosporin-C acetylhdrolase
   Cephalosporin C + H2O <-> Acetate + Deacetylcephalosporin C + H+  (cytoplasm)
   Genes: WP_002883417.1

17. 9H-carbazole,NADH:oxygen oxidoreductase (2,3-hydroxylating)
   Carbazole + H+ + NADH + O2 -> 2-Aminobiphenyl-2,3-diol + NAD+  (cytoplasm)
   Genes: HMPREF1308_RS21060

18. Dibenzo-p-dioxin Reductase
   Dibenzo-p-dioxin + NADH + O2 -> NAD+ + 2,2,3-Trihydroxydiphenylether  (cytoplasm)
   Genes: HMPREF1308_RS21060

19. Malonyl-CoA:3,4-dichloroaniline N-malonyltransferase
   3,4-Dichloroaniline + Malonyl-CoA <-> N-(3,4-Dichlorophenyl)-malonamate + CoA  (cytoplasm)
   Genes: HMPREF1308_RS17200 or WP_004184197.1

20. 1,4-Dichlorobenzene Reductase
   1,4-Dichlorobenzene + H+ + NADH + O2 -> 3,6-Dichloro-cis-1,2-dihydroxycyclohexa-3,5-diene + NAD+  (cytoplasm)
   Genes: HMPREF1308_RS21060

21. Dichloromethane chloride-lyase (chloride-hydrolysing)
   Dichloromethane + H2O <-> 2 Hydrochloric Acid + formaldehyde  (cytoplasm)
   Genes: WP_002883383.1 or HMPREF1308_RS09015 or HMPREF1308_RS05275

22. formaldehyde:NAD+ oxidoreductase (mycothiol-formylating)
   formaldehyde + Mycothiol + NAD+ <-> H+ + NADH + S-Formylmycothiol  (cytoplasm)
   Genes: HMPREF1308_RS07230 or HMPREF1308_RS17720 or WP_004185001.1 or WP_004184128.1 or WP_002920570.1

23. 5,6-dihydro-5-fluorouracil amidohydrolase
   5,6-Dihydro-5-fluorouracil + H2O <-> alpha-Fluoro-beta-ureidopropionic acid + H+  (cytoplasm)
   Genes: HMPREF1308_RS13050 or HMPREF1308_RS18520

24. Dibenzofuran Reductase
   Dibenzofuran + H+ + NADH + O2 -> NAD+ + 2,2,3-Trihydroxybiphenyl  (cytoplasm)
   Genes: HMPREF1308_RS21060

25. 5-deoxy-5-fluorocytidine aminohydrolase
   5-Deoxy-5-fluorocytidine + H2O + H+ <-> 5-Deoxy-5-fluorouridine + Ammonium  (cytoplasm)
   Genes: HMPREF1308_RS23750

26. 2,5-Dioxopiperazine amidohydrolase
   2,5-Dioxopiperazine + H2O <-> Glycylglycine  (cytoplasm)
   Genes: WP_004184023.1

27. Ethylbenzene Reductase
   Ethylbenzene + H+ + NADH + O2 -> cis-1,2-Dihydro-3-ethylcatechol + NAD+  (cytoplasm)
   Genes: HMPREF1308_RS21060

28. Fluorobenzene Reductase: NADPH
   Fluorobenzene + H+ + NADH + O2 -> 1-Fluorocyclohexadiene-cis,cis-1,2-diol + NAD+  (cytoplasm)
   Genes: HMPREF1308_RS21060

29. Fluorobenzene Reductase: NADH
   Fluorobenzene + H+ + NADH + O2 -> 4-Fluorocyclohexadiene-cis,cis-1,2-diol + NAD+  (cytoplasm)
   Genes: HMPREF1308_RS21060

30. 4-formylbenzenesulfonate:NAD+ oxidoreductase
   4-Sulfobenzaldehyde + H2O + NAD+ <-> 4-Sulfobenzoate + 2 H+ + NADH  (cytoplasm)
   Genes: WP_004184238.1

31. ATP:5-fluorodeoxyuridine 5-phosphotransferase
   5-Fluorodeoxyuridine + ATP <-> 5-Fluorodeoxyuridine monophosphate + ADP  (cytoplasm)
   Genes: WP_002915158.1

32. fluorene,NADH:oxygen oxidoreductase
   Diphenylenemethane + H+ + NADH + O2 -> Diphenylene carbinol + H2O + NAD+  (cytoplasm)
   Genes: HMPREF1308_RS21060

33. ATP:5-fluorouridine 5-phosphotransferase
   5-Fluorouridine + ATP <-> 5-Fluorouridine monophosphate + ADP  (cytoplasm)
   Genes: WP_004185450.1 or HMPREF1308_RS10385

34. 5-fluorouridine monophosphate:diphosphate phospho-alpha-D-ribosyl-transferase
   5-Fluorouracil + H+ + 5-Phospho-alpha-D-ribose 1-diphosphate <-> 5-Fluorouridine monophosphate + Diphosphate  (cytoplasm)
   Genes: HMPREF1308_RS12590 or WP_002913213.1

35. ATP:guanidinoethyyl-methyl-phosphate phosphotransferase
   ATP + Guanidinoethyl methyl phosphate <-> ADP + H+ + N-Phosphoguanidinoethyl methyl phosphate  (cytoplasm)
   Genes: HMPREF1308_RS11975

36. 4-Hydroxybenzoylformate carboxy-lyase
   4-Hydroxybenzoylformate + H+ <-> 4-Hydroxybenzaldehyde (iJN746) + CO2  (cytoplasm)
   Genes: HMPREF1308_RS21050 or HMPREF1308_RS19860

37. Trichloroethanol:NAD+ Oxidoreductase, EC 1.1.1.1
   Chloral Hydrate + H+ + NADH -> Trichloroethanol + H2O + NAD+  (cytoplasm)
   Genes: WP_004188256.1 or WP_004183695.1 or WP_004151585.1 or HMPREF1308_RS06125 or WP_004183982.1 or HMPREF1308_RS0127405 or HMPREF1308_RS03435 or WP_004178400.1 or WP_004182806.1 or HMPREF1308_RS06890 or WP_009307654.1 or HMPREF1308_RS18370 or HMPREF1308_RS15305 or HMPREF1308_RS17350

38. 4-Hydroxymethylsalicylaldehyde: NAD+ Oxidoreductase
   2-Hydroxy-4-hydroxymethyl-benzaldehyde + H2O + NAD+ <-> 4-Hydroxymethylsalicylate + 2 H+ + NADH  (cytoplasm)
   Genes: HMPREF1308_RS07230 or HMPREF1308_RS17720 or WP_004185001.1 or WP_004184128.1 or WP_002920570.1

39. 1-Hydroxy-2-naphthaldehyde: NAD+ Oxidoreductase
   1-Hydroxy-2-naphthaldehyde + H2O + NAD+ <-> 1-Hydroxy-2-naphthoate + 2 H+ + NADH  (cytoplasm)
   Genes: HMPREF1308_RS07230 or HMPREF1308_RS17720 or WP_004185001.1 or WP_004184128.1 or WP_002920570.1

40. 2-hydroxy-6-oxocyclohexane-1-carbonyl-CoA hydrolase (decyclizing)
   6-Oxo-2-hydroxycyclohexane-1-carboxyl-CoA + H2O <-> 3-Hydroxypimelyl-CoA + H+  (cytoplasm)
   Genes: WP_004151123.1 or HMPREF1308_RS13190

41. 6-oxocyclohex-1-ene-1-carbonyl-CoA hydrolase (decyclizing)
   6-Ketoxycyclohex-1-ene-1-carboxyl-CoA + 2 H2O <-> 3-Hydroxypimelyl-CoA + H+  (cytoplasm)
   Genes: HMPREF1308_RS10260

42. 4-hydroxy-5-phenyltetrahydro-1,3-oxazin-2-one:NAD+ oxidoreductase
   4-Hydroxy-5-phenyltetrahydro-1,3-oxazin-2-one + NAD+ <-> 5-Phenyl-1,3-oxazinane-2,4-dione + H+ + NADH  (cytoplasm)
   Genes: HMPREF1308_RS18370 or HMPREF1308_RS15305 or HMPREF1308_RS17350 or HMPREF1308_RS06890 or WP_009307654.1 or HMPREF1308_RS0127405 or WP_004178400.1 or HMPREF1308_RS03435 or WP_004182806.1 or WP_004188256.1 or WP_004151585.1 or WP_004183695.1 or HMPREF1308_RS06125 or WP_004183982.1

43. 3-Isopropylbut-3-enoyl-CoA thioesterase
   3-Isopropylbut-3-enoyl-CoA + H2O <-> 3-Isopropylbut-3-enoic acid + CoA + 2 H+  (cytoplasm)
   Genes: HMPREF1308_RS13190 or WP_004151123.1

44. 4-isopropylbenzoate:oxygen 2,3-oxidoreductase
   H+ + NADH + O2 + p-Cumate -> cis-2,3-Dihydroxy-2,3-dihydro-p-cumate + NAD+  (cytoplasm)
   Genes: HMPREF1308_RS21060

45. 4-Isopropenyl-2-oxy-cyclohexanecarboxyl-CoA Hydrolase
   4-Isopropenyl-2-ketocyclohexane-1-carboxyl-CoA + H2O <-> 3-Isopropenylpimelyl-CoA + H+  (cytoplasm)
   Genes: HMPREF1308_RS10260

46. 2-Ketocyclohexane-1-carboxyl-CoA Hydrolase
   2-Oxocyclohexane-1-carbonyl-CoA + H2O <-> 2 H+ + Pimeloyl-CoA  (cytoplasm)
   Genes: HMPREF1308_RS13190 or WP_004151123.1

47. ATP:5-methyldeoxycytidine-5-phosphate phosphotransferase
   ATP + Deoxy-5-methylcytidylate <-> 5-Methyldeoxycytidine diphosphate + ADP  (cytoplasm)
   Genes: WP_002889306.1

48. 3-Methylsalicylaldehyde: NAD+ Oxidoreductase
   H2O + 2-Hydroxy-3-methylbenzaldehyde + NAD+ <-> 3-Methylsalicylate + 2 H+ + NADH  (cytoplasm)
   Genes: HMPREF1308_RS17720 or HMPREF1308_RS07230 or WP_002920570.1 or WP_004184128.1 or WP_004185001.1

49. narbomycin,reduced ferredoxin:oxygen oxidoreductase (pikromycin-forming)
   H+ + NADPH + Narbomycin + O2 -> H2O + NADP+ + Pikromycin  (cytoplasm)
   Genes: WP_004182872.1

50. 1-Naphthaldehyde: NAD+ Oxidoreductase
   1-Naphthaldehyde + H2O + NAD+ <-> alpha-Naphthoic acid + 2 H+ + NADH  (cytoplasm)
   Genes: WP_002920570.1 or WP_004185001.1 or WP_004184128.1 or HMPREF1308_RS17720 or HMPREF1308_RS07230

51. 1-Naphthoate Reductase
   alpha-Naphthoic acid + H+ + NADH + O2 -> cis-1,2-Dihydroxy-1,2-dihydro-8-carboxynaphthalene + NAD+  (cytoplasm)
   Genes: HMPREF1308_RS21060

52. 2-Naphthaldehyde: NAD+ Oxidoreductase
   2-Naphthaldehyde + H2O + NAD+ <-> beta-Naphthoic acid + 2 H+ + NADH  (cytoplasm)
   Genes: WP_002920570.1 or WP_004185001.1 or WP_004184128.1 or HMPREF1308_RS17720 or HMPREF1308_RS07230

53. 6-Oxo-2-hydroxy-7-(4-chlorophenyl)-3,8,8-trichloroocta-2E,4E,7E-trienoate hydrolase
   6-Oxo-2-hydroxy-7-(4-chlorophenyl)-3,8,8-trichloroocta-2E,4E,7E- trienoate + H2O <-> 2-(4-Chlorophenyl)-3,3-dichloropropenoate + H+ + 2-Hydroxy-3-chloropenta-2,4-dienoate  (cytoplasm)
   Genes: HMPREF1308_RS10260

54. o-Toluate Reductase
   2-Methylbenzoic acid + H+ + NADH + O2 -> 1,2-Dihydroxy-6-methylcyclohexa-3,5-dienecarboxylate + NAD+  (cytoplasm)
   Genes: HMPREF1308_RS21060

55. Penicillin hydrolase
   H2O + Penicillin <-> H+ + Penicilloic acid  (cytoplasm)
   Genes: HMPREF1308_RS18520 or HMPREF1308_RS13050

56. Pentanamide amidohydrolase
   H2O + Pentanamide <-> Valeric Acid + Ammonium  (cytoplasm)
   Genes: WP_004181711.1

57. Penicillin G Hydrolase
   H2O + Penicillin G -> Benzylpenicilloic acid + H+  (cytoplasm)
   Genes: HMPREF1308_RS13050 or HMPREF1308_RS18520

58. Paraoxon Hydrolase
   H2O + Paraoxon <-> 4-nitrophenolate + Diethylphosphoric acid + H+  (cytoplasm)
   Genes: WP_004186248.1 or HMPREF1308_RS05925

59. Parathion Hydrolase
   H2O + Parathion <-> 4-nitrophenolate + Diethylthiophosphoric acid + H+  (cytoplasm)
   Genes: HMPREF1308_RS05925 or WP_004186248.1

60. 2-phenyl-1,3-propanediol monocarbamate:NAD+ oxidoreductase
   2-Phenyl-1,3-propanediol monocarbamate + NAD+ <-> 3-Carbamoyl-2-phenylpropionaldehyde + H+ + NADH  (cytoplasm)
   Genes: WP_009307654.1 or HMPREF1308_RS06890 or HMPREF1308_RS18370 or HMPREF1308_RS17350 or HMPREF1308_RS15305 or WP_004151585.1 or WP_004188256.1 or WP_004183695.1 or WP_004183982.1 or HMPREF1308_RS06125 or HMPREF1308_RS0127405 or WP_004182806.1 or WP_004178400.1 or HMPREF1308_RS03435

61. Styrene-oxide isomerase
   Styrene oxide <-> phenylacetaldehyde  (cytoplasm)
   Genes: WP_002915711.1

62. Styrene Reductase
   H+ + NADH + O2 + Styrene -> NAD+ + Styrene cis-glycol  (cytoplasm)
   Genes: HMPREF1308_RS21060

63. 1,2,4-Trichlorobenzene Reductase
   H+ + NADH + O2 + Trichlorobenzene A -> NAD+ + 3,4,6-Trichloro-cis-1,2-dihydroxycyclohexa-3,5-diene  (cytoplasm)
   Genes: HMPREF1308_RS21060

64. trans-3-Chloro-2-propene-1-ol:NAD+ oxidoreductase
   NAD+ + trans-3-Chloro-2-propene-1-ol <-> H+ + NADH + trans-3-Chloroallyl aldehyde  (cytoplasm)
   Genes: WP_004183695.1 or WP_004188256.1 or WP_004151585.1 or HMPREF1308_RS06125 or WP_004183982.1 or HMPREF1308_RS0127405 or WP_004178400.1 or HMPREF1308_RS03435 or WP_004182806.1 or HMPREF1308_RS06890 or WP_009307654.1 or HMPREF1308_RS18370 or HMPREF1308_RS17350 or HMPREF1308_RS15305

65. toluene, ferredoxin:oxygen oxidoreductase
   Hydroxymethylbenzene|Phenylcarbinol|Phenylmethanol|Benzenemethanol|alpha-Hydroxytoluene|Benzyl alcohol + Oxidized ferredoxin + H2O <-> Reduced ferredoxin + O2 + Toluene  (cytoplasm)
   Genes: WP_004151219.1

66. 6-thioinosine 5-monophosphate:NAD+ oxidoreductase
   6-Thioinosine 5-monophosphate + H2O + NAD+ <-> 6-Thioxanthine 5-monophosphate + H+ + NADH  (cytoplasm)
   Genes: WP_004151980.1

67. toluene-4-sulfonate,NADH:oxygen oxidoreductase (3,4-hydroxylating, sulfite-forming)
   NADH + O2 + Toluene-4-sulfonate -> 4-Methylcatechol + NAD+ + Sulfite  (cytoplasm)
   Genes: HMPREF1308_RS21060

68. Toluate Reductase
   H+ + NADPH + O2 + Toluate -> cis-1,2-Dihydroxy-4-methylcyclohexa-3,5-diene-1-carboxylate + NADP+  (cytoplasm)
   Genes: HMPREF1308_RS21060

69. ATP:viomycin O-phosphotransferase
   ATP + Viomycin <-> ADP + H+ + O-Phosphoviomycin  (cytoplasm)
   Genes: HMPREF1308_RS04690 or WP_002884819.1

Genes: WP_004151219.1, HMPREF1308_RS06890, WP_009307654.1, HMPREF1308_RS15305, HMPREF1308_RS17350, HMPREF1308_RS18370, HMPREF1308_RS06125, WP_004183982.1, WP_004183695.1, WP_004188256.1, WP_004151585.1, HMPREF1308_RS03435, WP_004178400.1, WP_004182806.1, HMPREF1308_RS0127405, HMPREF1308_RS17720, HMPREF1308_RS07230, WP_002920570.1, WP_004185001.1, WP_004184128.1, WP_004144357.1, HMPREF1308_RS11625, HMPREF1308_RS21060, WP_002883417.1, HMPREF1308_RS17200, WP_004184197.1, WP_002883383.1, HMPREF1308_RS09015, HMPREF1308_RS05275, HMPREF1308_RS13050, HMPREF1308_RS18520, HMPREF1308_RS23750, WP_004184023.1, WP_004184238.1, WP_002915158.1, WP_004149616.1, WP_004185450.1, HMPREF1308_RS10385, HMPREF1308_RS12590, WP_002913213.1, HMPREF1308_RS11975, HMPREF1308_RS21050, HMPREF1308_RS19860, HMPREF1308_RS16015, WP_004184400.1, HMPREF1308_RS10260, WP_004151123.1, HMPREF1308_RS13190, WP_002889306.1, WP_004182872.1, WP_004181711.1, WP_004186248.1, HMPREF1308_RS05925, WP_002915711.1, WP_004151980.1, HMPREF1308_RS04690, WP_002884819.1

Subsystem: Xenobiotics metabolism